model_Formicicum_BIT2 (pg42876/Formicicum_project): Methanogenesis
Organism: an organism or community that the file does not name
13 reactions and 20 genes.
The model file names no subsystems; reactions are grouped by the subsystem or pathway that their identifiers have in BiGG, VMH, KEGG or MetaCyc, so a group may be only a fragment of its pathway.

1. 1.7 na1_c + mh4spt_c + com_c ⇌ 1.7 na1_e + h4spt_c + mcom_c
   Coenzyme m [cytosol] + 1.7 Sodium [cytosol] + N5-methyl-tetrahydrosarcinapterin [cytosol] <=> 1.7 Sodium [extracellular space] + Methylcoenzyme m [cytosol] + Tetrahydrosarcinapterin [cytosol]

2. accoa_c + h2o_c + 2.0 fdox_c + h4spt_c ⇌ co2_c + coa_c + 2.0 h_c + 2.0 fdred_c + mh4spt_c
   2 Ferredoxin (oxidized) 2[4Fe-4S] + H2O + Acetyl-CoA + Tetrahydrosarcinapterin <=> 2 H+ + CoA + CO2 + N5-methyl-tetrahydrosarcinapterin + 2 Ferredoxin (reduced) 2[4Fe-4S]  (cytosol)

3. 3.0 h_c + 2.0 fdred_c ⇌ h2_c + h_e + 2.0 fdox_c
   3 H+ [cytosol] + 2 Ferredoxin (reduced) 2[4Fe-4S] [cytosol] <=> 2 Ferredoxin (oxidized) 2[4Fe-4S] [cytosol] + H+ [extracellular space] + Hydrogen [cytosol]

4. co2_c + h_c + 2.0 fdred_c + mfr_b_c ⇌ h2o_c + 2.0 fdox_c + formmfr_b_c
   H+ + Methanofuran b + CO2 + 2 Ferredoxin (reduced) 2[4Fe-4S] <=> 2 Ferredoxin (oxidized) 2[4Fe-4S] + Formylmethanofuran b + H2O  (cytosol)

5. h_c + h4spt_c + formmfr_b_c ⇌ mfr_b_c + formh4spt_c
   H+ + Formylmethanofuran b + Tetrahydrosarcinapterin <=> Methanofuran b + Formyltetrahydrosarcinapterin  (cytosol)
   Genes: EKF85091 or EKF86708

6. h_c + formh4spt_c ⇌ h2o_c + menylh4spt_c
   H+ + Formyltetrahydrosarcinapterin <=> H2O + Methenyl-tetrahydrosarcinapterin  (cytosol)
   Genes: EKF85125

7. f420_2h2_c + menylh4spt_c ⇌ h_c + f420_2_c + mleneh4spt_c
   Coenzyme ferredoxin 420-2 (reduced) + Methenyl-tetrahydrosarcinapterin <=> H+ + N5,N10-methylene-5,6,7,8-tetrahydromethanopterin + Coenzyme ferredoxin 420-2 (oxidized)  (cytosol)
   Genes: EKF86968

8. f420_2h2_c + mleneh4spt_c ⇌ f420_2_c + mh4spt_c
   Coenzyme ferredoxin 420-2 (reduced) + N5,N10-methylene-5,6,7,8-tetrahydromethanopterin <=> N5-methyl-tetrahydrosarcinapterin + Coenzyme ferredoxin 420-2 (oxidized)  (cytosol)
   Genes: EKF85882

9. h_c + nadph_c + f420_2_c ⇌ nadp_c + f420_2h2_c
   H+ + NADPH + Coenzyme ferredoxin 420-2 (oxidized) <=> NADP+ + Coenzyme ferredoxin 420-2 (reduced)  (cytosol)
   Genes: EKF85500 or EKF86261

10. 1.8 h_c + f420_2h2_c + mphen_c → 1.8 h_e + f420_2_c + mphenh2_c
   1.8 H+ [cytosol] + Methanophenazine (oxidized) [cytosol] + Coenzyme ferredoxin 420-2 (reduced) [cytosol] => 1.8 H+ [extracellular space] + Methanophenazine (reduced) [cytosol] + Coenzyme ferredoxin 420-2 (oxidized) [cytosol]

11. h2_c + f420_2_c → f420_2h2_c
   Hydrogen + Coenzyme ferredoxin 420-2 (oxidized) => Coenzyme ferredoxin 420-2 (reduced)  (cytosol)
   Genes: (EKF86786 and EKF86784 and EKF85385 and EKF84668) or EKF86783

12. 1.8 h_c + mphenh2_c + hsfd_c → 1.8 h_e + cob_c + com_c + mphen_c
   1.8 H+ [cytosol] + Heterodisulfide [cytosol] + Methanophenazine (reduced) [cytosol] => Coenzyme m [cytosol] + Methanophenazine (oxidized) [cytosol] + 1.8 H+ [extracellular space] + Coenzyme b [cytosol]
   Genes: EKF85062 or EKF86074

13. cob_c + mcom_c → ch4_c + hsfd_c
   Coenzyme b + Methylcoenzyme m => Heterodisulfide + Methane  (cytosol)
   Genes: EKF85359 and EKF86691 and EKF85362 and EKF86693 and EKF85363 and EKF86694

Genes: EKF85091, EKF86708, EKF85359, EKF86691, EKF85362, EKF86693, EKF85363, EKF86694, EKF86968, EKF85882, EKF85125, EKF85062, EKF86074, EKF85500, EKF86261, EKF86786, EKF86784, EKF85385, EKF84668, EKF86783